Wood Ljungadhl Pathway in an organism or community that the file does not name
Subsystem of Vculicisfloridensis (maureencarey/paradigm), a genome-scale metabolic model of an organism or community that the file does not name. It holds 4 reactions.
The model file names no subsystems; reactions are grouped by the subsystem or pathway that their identifiers have in BiGG, VMH, KEGG or MetaCyc, so a group may be only a fragment of its pathway.

1. Formate Dehydrogenase(Ferredoxin dependent)
   CO2 + Ferredoxin (reduced form 4:2) + H+ -> Ferredoxin (oxidized form 4:2) + Formate  (cytosol)

2. 5,10-methylenetetrahydrofolate reductase (Ferredoxin) Electron bifurcating
   Ferredoxin (oxidized form 4:2) + H+ + 5,10-Methylenetetrahydrofolate + 2 Nicotinamide adenine dinucleotide - reduced -> 5-Methyltetrahydrofolate + Ferredoxin (reduced form 4:2) + 2 Nicotinamide adenine dinucleotide  (cytosol)

3. Methyltetrahydrofolate:corrinoid/iron-sulfur protein methyltransferase (MeTr)
   5-Methyltetrahydrofolate + Corrinoid Iron sulfur protein -> Methylcorrinoid iron sulfur protein + 5,6,7,8-Tetrahydrofolate  (cytosol)

4. CODH/Acetyl-CoA synthase (Wood-Ljundahl)
   CO2 + Coenzyme A + Ferredoxin (reduced form 4:2) + H+ + Methylcorrinoid iron sulfur protein -> Acetyl-CoA + Corrinoid Iron sulfur protein + Ferredoxin (oxidized form 4:2) + H2O  (cytosol)